Thiamine metabolism in Gardnerella vaginalis
Subsystem of 2702.191 (emmamglass/PATHGENN), a genome-scale metabolic model of Gardnerella vaginalis. It holds 8 reactions and 7 genes.
The model file names no subsystems; reactions are grouped by the subsystem or pathway that their identifiers have in BiGG, VMH, KEGG or MetaCyc, so a group may be only a fragment of its pathway.
The model names genes by KEGG entries, such as gvh:HMPREF9231_0569. These are probably homologs, not this organism's own genes.

1. Thiamin Hydrolase, EC 3.5.99.2
   Toxopyrimidine + 4-Methyl-5--2-hydroxyethyl-thiazole => H2O + Thiamin  (cytosol)
   Genes: gvh:HMPREF9231_0569

2. Thiamine Pyrophosphokinase, EC 2.7.6.2
   Thiamin + ATP <=> TPP + AMP + H+  (cytosol)
   Genes: gvg:HMPREF0421_21167

3. Thiamin Diphosphate Phosphohydrolase, EC 3.6.1.15
   H2O + TPP <=> Phosphate + H+ + Thiamine phosphate  (cytosol)
   Genes: psuu:Psuf_007680

4. Rxnqt-4191.D, EC 3.1.3.-, 3.1.3.100, 3.1.3.2
   Thiamine phosphate + H2O => Phosphate + H+ + Thiamin  (cytosol)
   Genes: psuu:Psuf_007680

5. Hydroxyethylthiazole Kinase, EC 2.7.1.50
   ATP + 4-Methyl-5--2-hydroxyethyl-thiazole <=> 4-Methyl-5--2-phosphoethyl-thiazole + ADP + H+  (cytosol)
   Genes: gvh:HMPREF9231_0090 or gvg:HMPREF0421_20554

6. Hydroxymethylpyrimidine Kinase (Phosphorylating), EC 2.7.1.49
   ATP + Toxopyrimidine <=> ADP + H+ + 4-Amino-5-phosphomethyl-2-methylpyrimidine  (cytosol)
   Genes: gvg:HMPREF0421_20209

7. Hydroxymethylpyrimidine Phosphokinase, EC 2.7.4.7
   4-Amino-5-phosphomethyl-2-methylpyrimidine + ATP <=> 4-Amino-2-methyl-5-diphosphomethylpyrimidine + ADP  (cytosol)
   Genes: gvg:HMPREF0421_20209

8. glycine oxidase, EC 1.4.3.19
   Glycine => Iminoglycine + 2 H+  (cytosol)
   Genes: gvg:HMPREF0421_20253